One subsystem of bin1 (pavan-kumar-s/community_modelling), a genome-scale metabolic model of an organism or community that the file does not name: 16 reactions and 5 genes.

1. Adenosine aminohydrolase, EC 3.5.4.4
   H2O + H+ + Adenosine -> NH3 + Inosine  (cytosol)
   Genes: NODE_1_1329458_1330447 or NODE_2_5461_4733

2. inosine:phosphate alpha-D-ribosyltransferase, EC 2.4.2.1
   Phosphate + Inosine <-> Ribose 1-phosphate + HYXN  (cytosol)
   Genes: NODE_2_5461_4733

3. Deoxyinosine:orthophosphate ribosyltransferase, EC 2.4.2.1
   Phosphate + Deoxyinosine <-> HYXN + deoxyribose-1-phosphate  (cytosol)
   Genes: NODE_2_5461_4733 or NODE_5_104003_105199

4. Deoxyguanosine:orthophosphate ribosyltransferase, EC 2.4.2.1
   Phosphate + Deoxyguanosine <-> Guanine + deoxyribose-1-phosphate  (cytosol)
   Genes: NODE_2_5461_4733 or NODE_5_104003_105199

5. guanosine:phosphate alpha-D-ribosyltransferase, EC 2.4.2.1
   Phosphate + Guanosine <-> Ribose 1-phosphate + Guanine  (cytosol)
   Genes: NODE_2_5461_4733

6. D-Ribose 1,5-phosphomutase, EC 5.4.2.7, 2.7.5.6
   Ribose 1-phosphate <-> ribose-5-phosphate  (cytosol)
   Genes: NODE_1_293277_294629 or NODE_5_105363_106583

7. Adenosine:phosphate alpha-D-ribosyltransferase, EC 2.4.2.1
   Phosphate + Adenosine <-> Adenine + Ribose 1-phosphate  (cytosol)
   Genes: NODE_2_5461_4733

8. Deoxyadenosine:orthophosphate ribosyltransferase, EC 2.4.2.1
   Phosphate + Deoxyadenosine <-> Adenine + deoxyribose-1-phosphate  (cytosol)
   Genes: NODE_2_5461_4733

9. deoxyuridine:orthophosphate 2-deoxy-D-ribosyltransferase, EC 2.4.2.1
   Phosphate + Deoxyuridine <-> Uracil + deoxyribose-1-phosphate  (cytosol)
   Genes: NODE_2_5461_4733 or NODE_5_104003_105199

10. 2-Deoxy-D-ribose 1-phosphate 1,5-phosphomutase, EC 5.4.2.7, 2.7.5.6
   deoxyribose-1-phosphate <-> deoxyribose-5-phosphate  (cytosol)
   Genes: NODE_5_105363_106583

11. purine-nucleoside:phosphate ribosyltransferase, EC 2.4.2.1
   Phosphate + Nebularine <-> Ribose 1-phosphate + Purine  (cytosol)
   Genes: NODE_2_5461_4733

12. D-Ribose 1,5-phosphomutase, EC 5.4.2.7, 2.7.5.6
   Ribose 1-phosphate <-> alpha-D-Ribose 5-phosphate  (cytosol)
   Genes: NODE_1_293277_294629 or NODE_5_105363_106583

13. N-Ribosylnicotinamide:orthophosphate ribosyltransferase, EC 2.4.2.1
   Phosphate + N-Ribosylnicotinamide -> H+ + Nicotinamide + Ribose 1-phosphate  (cytosol)
   Genes: NODE_2_5461_4733

14. Nicotinate D-ribonucleoside:orthophosphate ribosyltransferase, EC 2.4.2.1
   Phosphate + Nicotinate D-ribonucleoside -> H+ + Ribose 1-phosphate + Niacin  (cytosol)
   Genes: NODE_2_5461_4733

15. Xanthosine:orthophosphate ribosyltransferase, EC 2.4.2.1
   Phosphate + Xanthosine -> Ribose 1-phosphate + XAN  (cytosol)
   Genes: NODE_2_5461_4733

16. Deoxyadenosine aminohydrolase, EC 3.5.4.4
   H2O + H+ + Deoxyadenosine -> NH3 + Deoxyinosine  (cytosol)
   Genes: NODE_1_1329458_1330447 or NODE_2_5461_4733

Subsystem: purine ribonucleosides degradation